One subsystem of AGORA2 Mycobacterium abscessus 4S 0116 R, a genome-scale metabolic model of Mycobacterium abscessus 4S 0116 R, version 2.01: 17 reactions and 15 genes.
Reactions are grouped by the subsystem they have in other AGORA2 strains.

1. Deoxyribokinase, EC 2.7.1.15
   ATP + 2-deoxy-D-ribose => 2-deoxy-D-ribose 5-phosphate(2-) + ADP + H+  (cytoplasm)
   Genes: HJ96_RS14765

2. 2-Deoxy-D-ribose-5-phosphate acetaldehyde-lyase, EC 4.1.2.4
   2-deoxy-D-ribose 5-phosphate(2-) <=> Acetaldehyde + Glyceraldehyde 3-phosphate  (cytoplasm)
   Genes: HJ96_RS04330

3. Transaldolase, EC 2.2.1.2
   Glyceraldehyde 3-phosphate + Sedoheptulose 7-phosphate <=> D-Erythrose 4-phosphate + D-Fructose 6-phosphate  (cytoplasm)
   Genes: 1001725.3.2468_41.peg

4. Sedoheptulose 1,7-bisphosphate D-glyceraldehyde-3-phosphate-lyase, EC 4.1.2.13
   Sedoheptulose 1,7-bisphosphate <=> Dihydroxyacetone phosphate + D-Erythrose 4-phosphate  (cytoplasm)
   Genes: HJ96_RS03285

5. Transketolase, EC 2.2.1.1
   D-Erythrose 4-phosphate + D-xylulose 5-phosphate(2-) <=> D-Fructose 6-phosphate + Glyceraldehyde 3-phosphate  (cytoplasm)
   Genes: 1001725.3.2467_42.peg

6. Transketolase, EC 2.2.1.1
   alpha-D-Ribose 5-phosphate + D-xylulose 5-phosphate(2-) <=> Glyceraldehyde 3-phosphate + Sedoheptulose 7-phosphate  (cytoplasm)
   Genes: 1001725.3.2467_42.peg

7. ATPSedoheptulose 7-phosphate 1-phosphotransferase, EC 2.7.1.11
   ATP + Sedoheptulose 7-phosphate => ADP + H+ + Sedoheptulose 1,7-bisphosphate  (cytoplasm)
   Genes: HJ96_RS08230

8. beta-D-Glucose-6-phosphateNADP+ 1-oxoreductase, EC 1.1.1.49
   beta-D-glucose 6-phosphate + NADP+ <=> 6-phospho-D-glucono-1,5-lactone + H+ + NADPH  (cytoplasm)
   Genes: 1001725.3.2469_46.peg

9. 6-Phosphogluconolactonase, EC 3.1.1.31
   6-phospho-D-glucono-1,5-lactone + H2O => 6-Phospho-D-gluconate + H+  (cytoplasm)
   Genes: 1001725.3.2471_31.peg

10. Phosphogluconate Dehydrogenase, EC 1.1.1.351, 1.1.1.44
   6-Phospho-D-gluconate + NADP+ => CO2 + NADPH + D-ribulose 5-phosphate(2-)  (cytoplasm)
   Genes: 1001725.3.349_18.peg or 1001725.3.4723_18.peg

11. Ribulose 5-Phosphate 3-Epimerase, EC 5.1.3.1
   D-ribulose 5-phosphate(2-) <=> D-xylulose 5-phosphate(2-)  (cytoplasm)
   Genes: HJ96_RS10805

12. D-Xylulose 5-phosphate D-glyceraldehyde-3-phosphate-lyase, EC 4.1.2.22
   phosphate + D-xylulose 5-phosphate(2-) => Acetyl phosphate + Glyceraldehyde 3-phosphate + H2O  (cytoplasm)
   Genes: HJ96_RS12240

13. Ribose-5-Phosphate Isomerase, EC 5.3.1.6
   alpha-D-Ribose 5-phosphate <=> D-ribulose 5-phosphate(2-)  (cytoplasm)
   Genes: 1001725.3.1635_40.peg

14. glucose 6-phosphate dehydrogenase
   D-Glucose 6-phosphate + NADP+ => 6-phospho-D-glucono-1,5-lactone + H+ + NADPH  (cytoplasm)
   Genes: 1001725.3.2469_46.peg

15. gluconokinase, EC 2.7.1.12
   ATP + D-gluconate => 6-Phospho-D-gluconate + ADP + H+  (cytoplasm)
   Genes: HJ96_RS06520

16. Ribokinase, EC 2.7.1.15
   ATP + D-ribose => ADP + H+ + alpha-D-Ribose 5-phosphate  (cytoplasm)
   Genes: HJ96_RS14765

17. Phosphoribosylpyrophosphate Synthetase, EC 2.7.6.1
   ATP + alpha-D-Ribose 5-phosphate <=> AMP + H+ + 5-Phospho-alpha-D-ribose 1-diphosphate  (cytoplasm)
   Genes: HJ96_RS17095

Genes: HJ96_RS14765, HJ96_RS04330, HJ96_RS03285, 1001725.3.2469_46.peg, 1001725.3.349_18.peg, 1001725.3.4723_18.peg, HJ96_RS06520, HJ96_RS08230, 1001725.3.2471_31.peg, HJ96_RS17095, HJ96_RS10805, 1001725.3.1635_40.peg, 1001725.3.2468_41.peg, 1001725.3.2467_42.peg, HJ96_RS12240

Subsystem: Pentose phosphate pathway